Pathway: Lysine degradation - Delftia sp. HK171
KEGG pathway dhk00310
Organism: Delftia sp. HK171 (Prokaryotes > Bacteria > Betaproteobacteria > Delftia)
Projected from a reference pathway through KEGG orthologs, so not all of it need apply to this organism.
Class: Metabolism > Amino acid metabolism

## Reactions
* 5-Aminopentanoate <=> 5-Oxopentanoate. 5-Aminopentanoate + 2-Oxoglutarate <=> 5-Oxopentanoate + L-Glutamate (R02274, EC 2.6.1.48). Catalysed by 4-aminobutyrate aminotransferase / (S)-3-amino-2-methylpropionate transaminase / 5-aminovalerate transaminase: BO996_02310.
* 5-Oxopentanoate <=> Glutarate. 5-Oxopentanoate + NAD+ + H2O <=> Glutarate + NADH + H+ (R02401, EC 1.2.1.20). Catalysed by succinate-semialdehyde dehydrogenase / glutarate-semialdehyde dehydrogenase: gabD (BO996_02490), gabD (BO996_10935), gabD (BO996_23250), BO996_26745.
* Glutarate => Glutaryl-CoA. Glutarate + Succinyl-CoA <=> Glutaryl-CoA + Succinate (R13035, EC 2.8.3.-). Catalysed by glutaryl-CoA transferase: BO996_02130, BO996_10275.
* Crotonoyl-CoA => (S)-3-Hydroxybutanoyl-CoA. (S)-3-Hydroxybutanoyl-CoA <=> Crotonoyl-CoA + H2O (R03026, EC 4.2.1.17). Catalysed by enoyl-CoA hydratase: BO996_07690.
* Acetoacetyl-CoA => Acetyl-CoA. 2 Acetyl-CoA <=> CoA + Acetoacetyl-CoA (R00238, EC 2.3.1.9). Catalysed by acetyl-CoA C-acetyltransferase: BO996_02025, BO996_02870, BO996_16290, BO996_20880, BO996_28120.
* L-Lysine <=> D-Lysine (R00460, EC 5.1.1.10). Catalysed by amino-acid racemase: BO996_20365.
* Delta1-Piperideine-2-carboxylate => L-Pipecolate. L-Pipecolate + NADP+ <=> Delta1-Piperideine-2-carboxylate + NADPH + H+ (R02203, EC 1.5.1.1). Catalysed by 1-piperideine-2-carboxylate/1-pyrroline-2-carboxylate reductase [NAD(P)H]: BO996_10010.
* 2-Oxoadipate => (R)-2-Hydroxyglutarate. 2-Oxoadipate + Oxygen <=> (R)-2-Hydroxyglutarate + CO2 (R13011, EC 1.13.11.93). Catalysed by 2-oxoadipate dioxygenase/decarboxylase: BO996_26480.
* (R)-2-Hydroxyglutarate <=> 2-Oxoglutarate (R13036, EC 1.1.-.-). Catalysed by (R)-2-hydroxyglutarate dehydrogenase: BO996_20905.
* [Dihydrolipoyllysine-residue succinyltransferase] S-glutaryldihydrolipoyllysine => Glutaryl-CoA. Glutaryl-CoA + Enzyme N6-(dihydrolipoyl)lysine <=> CoA + [Dihydrolipoyllysine-residue succinyltransferase] S-glutaryldihydrolipoyllysine (R02571, EC 2.3.1.61). Catalysed by 2-oxoglutarate dehydrogenase E2 component (dihydrolipoamide succinyltransferase): BO996_15790.
* Enzyme N6-(dihydrolipoyl)lysine => Enzyme N6-(lipoyl)lysine. Enzyme N6-(dihydrolipoyl)lysine + NAD+ <=> Enzyme N6-(lipoyl)lysine + NADH + H+ (R07618, EC 1.8.1.4). Catalysed by dihydrolipoyl dehydrogenase: BO996_15795, BO996_18175, BO996_18385.
* Delta1-Piperideine-2-carboxylate => L-Pipecolate. L-Pipecolate + NAD+ <=> Delta1-Piperideine-2-carboxylate + NADH + H+ (R02201, EC 1.5.1.1). Catalysed by 1-piperideine-2-carboxylate/1-pyrroline-2-carboxylate reductase [NAD(P)H]: BO996_10010.
* 4-Trimethylammoniobutanal => 4-Trimethylammoniobutanoate. 4-Trimethylammoniobutanal + NAD+ + H2O <=> 4-Trimethylammoniobutanoate + NADH + H+ (R03283, EC 1.2.1.3). Catalysed by aldehyde dehydrogenase (NAD+): BO996_01315, BO996_22350.
